Bisphenol degradation in Clostridium botulinum (strain Kyoto / Type A2)
Subsystem of Path2Models BMID000000141819, a genome-scale metabolic model of Clostridium botulinum (strain Kyoto / Type A2). It holds 1 reaction and 1 gene.
The model assigns no subsystems; reactions are grouped by the KEGG pathway of their KEGG reaction, so a group may be only a fragment of its pathway. Arrows are two-way because the pipeline did not curate directions.

1. R06891 (MNXR16972_i), EC 1.1.1.-
   H(+) + NADH(2-) + 4'-hydroxyacetophenone <=> 4-(1-hydroxyethyl)phenol + NAD(+)  (intracellular)
   Genes: CLM_1584
   KEGG R06891